Nucleotide metabolism - Sphingopyxis alaskensis
KEGG pathway sal01232
Organism: Sphingopyxis alaskensis (Prokaryotes > Bacteria > Alphaproteobacteria > Sphingopyxis)
Genes are placed on KEGG's reference pathway by orthology. The organism may not use every step.
Class: Pathway map

[Deoxyribonucleotide biosynthesis, ADP/GDP/CDP/UDP => dATP/dGTP/dCTP/dUTP (module M00053, complete in this genome)]
1. ADP => dADP. dADP + Thioredoxin disulfide + H2O <=> Thioredoxin + ADP (R02017, EC 1.17.4.1). Catalysed by ribonucleoside-diphosphate reductase alpha chain: Sala_1773; ribonucleoside-diphosphate reductase beta chain: Sala_1775.
2. dADP <=> dATP. ATP + dADP <=> ADP + dATP (R01137, EC 2.7.4.6). Catalysed by nucleoside-diphosphate kinase: Sala_1759.
3. New starting compound: GDP => dGDP. dGDP + Thioredoxin disulfide + H2O <=> GDP + Thioredoxin (R02019, EC 1.17.4.1). Catalysed by ribonucleoside-diphosphate reductase alpha chain: Sala_1773; ribonucleoside-diphosphate reductase beta chain: Sala_1775.
4. dGDP <=> dGTP. ATP + dGDP <=> ADP + dGTP (R01857, EC 2.7.4.6). Catalysed by nucleoside-diphosphate kinase: Sala_1759.
5. New starting compound: CDP => dCDP. dCDP + Thioredoxin disulfide + H2O <=> Thioredoxin + CDP (R02024, EC 1.17.4.1). Catalysed by ribonucleoside-diphosphate reductase alpha chain: Sala_1773; ribonucleoside-diphosphate reductase beta chain: Sala_1775.
6. dCDP <=> dCTP. ATP + dCDP <=> ADP + dCTP (R02326, EC 2.7.4.6). Catalysed by nucleoside-diphosphate kinase: Sala_1759.
7. New starting compound: UDP <=> dUDP. dUDP + Thioredoxin disulfide + H2O <=> Thioredoxin + UDP (R02018, EC 1.17.4.1). Catalysed by ribonucleoside-diphosphate reductase alpha chain: Sala_1773; ribonucleoside-diphosphate reductase beta chain: Sala_1775.
8. dUDP <=> dUTP. ATP + dUDP <=> ADP + dUTP (R02331, EC 2.7.4.6). Catalysed by nucleoside-diphosphate kinase: Sala_1759.

[Pyrimidine deoxyribonucleotide biosynthesis, UDP => dTTP (module M00938, complete in this genome)]
1. UDP <=> dUDP. Reaction R02018 (Sala_1773, Sala_1775), as in step 7 of module M00053.
2. dUDP <=> dUTP. Reaction R02331 (Sala_1759), as in step 8 of module M00053.
3. dUTP => dUMP. dUTP + H2O <=> dUMP + Diphosphate (R02100, EC 3.6.1.23). Catalysed by dUTP diphosphatase: Sala_3181.
4. dUMP => dTMP. dUMP + 5,10-Methylenetetrahydrofolate <=> Dihydrofolate + dTMP (R02101, EC 2.1.1.45). Catalysed by thymidylate synthase: Sala_1332.
5. dTMP => dTDP. ATP + dTMP <=> ADP + dTDP (R02094, EC 2.7.4.9). Catalysed by dTMP kinase: Sala_1257.
6. dTDP <=> dTTP. ATP + dTDP <=> ADP + dTTP (R02093, EC 2.7.4.6). Catalysed by nucleoside-diphosphate kinase: Sala_1759.

[Guanine ribonucleotide biosynthesis, IMP => GDP,GTP (module M00050, complete in this genome)]
1. IMP => Xanthosine 5'-phosphate. IMP + NAD+ + H2O <=> Xanthosine 5'-phosphate + NADH + H+ (R01130, EC 1.1.1.205). Catalysed by IMP dehydrogenase: Sala_1027.
2. Xanthosine 5'-phosphate => GMP. ATP + Xanthosine 5'-phosphate + Ammonia <=> AMP + Diphosphate + GMP (R01230, EC 6.3.5.2). Catalysed by GMP synthase (glutamine-hydrolysing): Sala_0634. Alternatively: ATP + Xanthosine 5'-phosphate + L-Glutamine + H2O <=> AMP + Diphosphate + GMP + L-Glutamate (R01231, EC 6.3.5.2). Catalysed by GMP synthase (glutamine-hydrolysing): Sala_0634.
3. GMP <=> GDP. ATP + GMP <=> ADP + GDP (R00332, EC 2.7.4.8). Catalysed by guanylate kinase: Sala_3155.
4. GDP <=> GTP. ATP + GDP <=> ADP + GTP (R00330, EC 2.7.4.6). Catalysed by nucleoside-diphosphate kinase: Sala_1759.

[Pyrimidine ribonucleotide biosynthesis, UMP => UDP/UTP,CDP/CTP (module M00052, complete in this genome)]
1. UMP <=> UDP. ATP + UMP <=> ADP + UDP (R00158, EC 2.7.4.22). Catalysed by uridylate kinase: Sala_1958.
2. UDP <=> UTP. ATP + UDP <=> ADP + UTP (R00156, EC 2.7.4.6). Catalysed by nucleoside-diphosphate kinase: Sala_1759.
3. UTP => CTP. ATP + UTP + Ammonia <=> ADP + Orthophosphate + CTP (R00571, EC 6.3.4.2). Catalysed by CTP synthase: Sala_1170. Alternatively: ATP + UTP + L-Glutamine + H2O <=> ADP + Orthophosphate + CTP + L-Glutamate (R00573, EC 6.3.4.2). Catalysed by CTP synthase: Sala_1170.
4. CTP <=> CDP. ATP + CDP <=> ADP + CTP (R00570, EC 2.7.4.6). Catalysed by nucleoside-diphosphate kinase: Sala_1759.

[Adenine ribonucleotide biosynthesis, IMP => ADP,ATP (module M00049, complete in this genome)]
1. IMP => N6-(1,2-Dicarboxyethyl)-AMP. GTP + IMP + L-Aspartate <=> GDP + Orthophosphate + N6-(1,2-Dicarboxyethyl)-AMP (R01135, EC 6.3.4.4). Catalysed by adenylosuccinate synthase: Sala_0510.
2. N6-(1,2-Dicarboxyethyl)-AMP => AMP. N6-(1,2-Dicarboxyethyl)-AMP <=> Fumarate + AMP (R01083, EC 4.3.2.2). Catalysed by adenylosuccinate lyase: Sala_1068.
3. AMP <=> ADP. ATP + AMP <=> 2 ADP (R00127, EC 2.7.4.3). Catalysed by adenylate kinase: Sala_2797.
4. ADP <=> ATP. ATP + NDP <=> ADP + Nucleoside triphosphate (R00331, EC 2.7.4.6). Catalysed by nucleoside-diphosphate kinase: Sala_1759.

[Adenine ribonucleotide degradation, AMP => Urate (module M00958, partly present)]
1. AMP => IMP. Reaction R00181. No gene is listed for this step.
2. IMP => Inosine. IMP + H2O <=> Inosine + Orthophosphate (R01126, EC 3.1.3.5). Catalysed by 5'/3'-nucleotidase: Sala_0721.
3. From the substrate of step 1: AMP => Adenosine. AMP + H2O <=> Adenosine + Orthophosphate (R00183, EC 3.1.3.5). Catalysed by 5'/3'-nucleotidase: Sala_0721.
4. Adenosine => Inosine. Adenosine + H2O <=> Inosine + Ammonia (R01560, EC 3.5.4.4). Catalysed by purine-nucleoside/S-methyl-5'-thioadenosine phosphorylase / adenosine deaminase: Sala_0485.
5. Inosine <=> Hypoxanthine. Inosine + Orthophosphate <=> Hypoxanthine + alpha-D-Ribose 1-phosphate (R01863, EC 2.4.2.1). Catalysed by purine-nucleoside/S-methyl-5'-thioadenosine phosphorylase / adenosine deaminase: Sala_0485.
6. Hypoxanthine => Xanthine. Reaction R01768 or R01769. No gene is listed for this step.
7. Xanthine => Urate. Reaction R02103 or R02107. No gene is listed for this step.

[Guanine ribonucleotide degradation, GMP => Urate (module M00959, partly present)]
1. GMP => Guanosine. GMP + H2O <=> Guanosine + Orthophosphate (R01227, EC 3.1.3.5). Catalysed by 5'/3'-nucleotidase: Sala_0721.
2. Guanosine <=> Guanine. Guanosine + Orthophosphate <=> Guanine + alpha-D-Ribose 1-phosphate (R02147, EC 2.4.2.1). Catalysed by purine-nucleoside/S-methyl-5'-thioadenosine phosphorylase / adenosine deaminase: Sala_0485.
3. Guanine => Xanthine. Reaction R01676. No gene is listed for this step.
4. Xanthine => Urate. Reaction R02103 or R02107. No gene is listed for this step.

[Further reactions]
* AMP => Adenine. AMP + H2O <=> Adenine + D-Ribose 5-phosphate (R00182, EC 3.2.2.4). Catalysed by AMP nucleosidase: Sala_0167.
* Adenine <=> AMP. AMP + Diphosphate <=> Adenine + 5-Phospho-alpha-D-ribose 1-diphosphate (R00190, EC 2.4.2.7). Catalysed by adenine phosphoribosyltransferase: Sala_1342.
* Adenine => Hypoxanthine. Adenine + H2O <=> Hypoxanthine + Ammonia (R01244, EC 3.5.4.2). Catalysed by adenine deaminase: Sala_2009.
* dGTP => Deoxyguanosine. dGTP + H2O <=> Deoxyguanosine + Triphosphate (R01856, EC 3.1.5.1). Catalysed by dGTPase: Sala_1873.
* dGMP => Deoxyguanosine. dGMP + H2O <=> Deoxyguanosine + Orthophosphate (R01968, EC 3.1.3.5). Catalysed by 5'/3'-nucleotidase: Sala_0721.
* dGMP <=> dGDP. ATP + dGMP <=> ADP + dGDP (R02090, EC 2.7.4.8). Catalysed by guanylate kinase: Sala_3155.
* UMP => Uridine. UMP + H2O <=> Uridine + Orthophosphate (R00963, EC 3.1.3.5). Catalysed by 5'/3'-nucleotidase: Sala_0721.
* CMP => Cytidine. CMP + H2O <=> Cytidine + Orthophosphate (R00511, EC 3.1.3.5). Catalysed by 5'/3'-nucleotidase: Sala_0721.
* CMP <=> CDP. ATP + CMP <=> ADP + CDP (R00512, EC 2.7.4.25). Catalysed by CMP/dCMP kinase: Sala_1494.
* Cytidine => Uridine. Cytidine + H2O <=> Uridine + Ammonia (R01878, EC 3.5.4.5). Catalysed by cytidine deaminase: Sala_0763.
* dUMP => dUDP. ATP + dUMP <=> ADP + dUDP (R02098, EC 2.7.4.9). Catalysed by dTMP kinase: Sala_1257.
* dUMP => Deoxyuridine. dUMP + H2O <=> Deoxyuridine + Orthophosphate (R02102, EC 3.1.3.5). Catalysed by 5'/3'-nucleotidase: Sala_0721.
* Deoxyuridine => dUMP. ATP + Deoxyuridine <=> ADP + dUMP (R02099, EC 2.7.1.21). Catalysed by thymidine kinase: Sala_0538.
* dCMP => Deoxycytidine. dCMP + H2O <=> Deoxycytidine + Orthophosphate (R01664, EC 3.1.3.5). Catalysed by 5'/3'-nucleotidase: Sala_0721.
* dCMP <=> dCDP. ATP + dCMP <=> ADP + dCDP (R01665, EC 2.7.4.25). Catalysed by CMP/dCMP kinase: Sala_1494.
* Deoxycytidine => Deoxyuridine. Deoxycytidine + H2O <=> Deoxyuridine + Ammonia (R02485, EC 3.5.4.5). Catalysed by cytidine deaminase: Sala_0763.
* dCTP => dUTP. dCTP + H2O <=> dUTP + Ammonia (R02325, EC 3.5.4.13). Catalysed by dCTP deaminase: Sala_0762.
* dTMP => Thymidine. dTMP + H2O <=> Thymidine + Orthophosphate (R01569, EC 3.1.3.5). Catalysed by 5'/3'-nucleotidase: Sala_0721.
* Thymidine => dTMP. ATP + Thymidine <=> ADP + dTMP (R01567, EC 2.7.1.21). Catalysed by thymidine kinase: Sala_0538.
* Thymidine <=> Thymine. Thymidine + Orthophosphate <=> Thymine + 2-Deoxy-D-ribose 1-phosphate (R01570, EC 2.4.2.4). Catalysed by thymidine phosphorylase: Sala_2473.
* dTTP => dTMP. dTTP + H2O <=> dTMP + Diphosphate (R11323, EC 3.6.1.9, 3.6.1.-). Catalysed by nucleoside triphosphate diphosphatase: Sala_1270; nucleoside triphosphate pyrophosphatase: Sala_1915, Sala_2841.
* Adenosine <=> Adenine. Adenosine + Orthophosphate <=> Adenine + alpha-D-Ribose 1-phosphate (R01561, EC 2.4.2.1). Catalysed by purine-nucleoside/S-methyl-5'-thioadenosine phosphorylase / adenosine deaminase: Sala_0485.
* Xanthosine 5'-phosphate => Xanthosine. Xanthosine 5'-phosphate + H2O <=> Xanthosine + Orthophosphate (R02719, EC 3.1.3.5). Catalysed by 5'/3'-nucleotidase: Sala_0721.
* ATP => AMP. ATP + H2O <=> AMP + Diphosphate (R00087, EC 3.6.1.9). Catalysed by nucleoside triphosphate diphosphatase: Sala_1270.
* GTP => GMP. GTP + H2O <=> GMP + Diphosphate (R00426, EC 3.6.1.9). Catalysed by nucleoside triphosphate diphosphatase: Sala_1270.
* UTP => UMP. UTP + H2O <=> UMP + Diphosphate (R00662, EC 3.6.1.9, 3.6.1.-). Catalysed by nucleoside triphosphate diphosphatase: Sala_1270; nucleoside triphosphate pyrophosphatase: Sala_1915, Sala_2841.
* CTP => CMP. CTP + H2O <=> CMP + Diphosphate (R00515, EC 3.6.1.9, 3.6.1.-). Catalysed by nucleoside triphosphate diphosphatase: Sala_1270; nucleoside triphosphate pyrophosphatase: Sala_1915, Sala_2841.
* XTP => Xanthosine 5'-phosphate. XTP + H2O <=> Xanthosine 5'-phosphate + Diphosphate (R02720, EC 3.6.1.66). Catalysed by XTP/dITP diphosphohydrolase: Sala_0257.
* dIDP <=> dITP. ATP + dIDP <=> ADP + dITP (R03530, EC 2.7.4.6). Catalysed by nucleoside-diphosphate kinase: Sala_1759.
* dITP => 2'-Deoxyinosine 5'-phosphate. dITP + H2O <=> 2'-Deoxyinosine 5'-phosphate + Diphosphate (R03531, EC 3.6.1.66). Catalysed by XTP/dITP diphosphohydrolase: Sala_0257.
* 2'-Deoxyinosine 5'-phosphate => Deoxyinosine. 2'-Deoxyinosine 5'-phosphate + H2O <=> Deoxyinosine + Orthophosphate (R12958, EC 3.1.3.5). Catalysed by 5'/3'-nucleotidase: Sala_0721.
* IDP <=> ITP. ATP + IDP <=> ADP + ITP (R00722, EC 2.7.4.6). Catalysed by nucleoside-diphosphate kinase: Sala_1759.
* dAMP <=> dADP. ATP + dAMP <=> ADP + dADP (R01547, EC 2.7.4.3). Catalysed by adenylate kinase: Sala_2797.
* dAMP => Deoxyadenosine. dAMP + H2O <=> Deoxyadenosine + Orthophosphate (R02088, EC 3.1.3.5). Catalysed by 5'/3'-nucleotidase: Sala_0721.

[Modules complete in this genome]
* Adenine ribonucleotide biosynthesis, IMP => ADP,ATP (M00049)
* Guanine ribonucleotide biosynthesis, IMP => GDP,GTP (M00050)
* Pyrimidine ribonucleotide biosynthesis, UMP => UDP/UTP,CDP/CTP (M00052)
* Deoxyribonucleotide biosynthesis, ADP/GDP/CDP/UDP => dATP/dGTP/dCTP/dUTP (M00053)
* Pyrimidine deoxyribonucleotide biosynthesis, UDP => dTTP (M00938)
